Carbohydrate Metabolism in an organism or community that the file does not name
Subsystem of SRR9206167.asm1 (Gibbons-Lab/2021_microbiome_course_data), a genome-scale metabolic model of an organism or community that the file does not name. It holds 3 reactions and 2 genes.
The model file names no subsystems; reactions are grouped by the subsystem or pathway that their identifiers have in BiGG, VMH, KEGG or MetaCyc, so a group may be only a fragment of its pathway.

1. Acetate CoA ligase AMP-forming
   Acetate + ATP → Acetyl adenylate + Diphosphate  (cytosol)
   Genes: k141_2_93

2. Acetyl adenylate CoA ligase AMP-forming
   Acetyl adenylate + CoA ⇌ Acetyl-CoA + AMP  (cytosol)
   Genes: k141_2_93

3. Aldose 1-epimerase, EC 5.1.3.3
   Alpha D-glucose ⇌ D-Glucose  (cytosol)
   Genes: k141_39_22
   MetaNetX MNXR137960